P1_A7 (Mvgnu/glyclact): Carbohydrates and related molecules
Organism: an organism or community that the file does not name
6 reactions and 6 genes.
The model file names no subsystems; reactions are grouped by the subsystem or pathway that their identifiers have in BiGG, VMH, KEGG or MetaCyc, so a group may be only a fragment of its pathway.

reaction | equation | compartment | EC | gene rule | PMID
Aldehyde dehydrogenase  hexanal  NAD | H2O + Hexanal + NAD+ -> 2 H+ + Hexanoate (n-C6:0) + NADH | cytosol | 1.2.1.3, 1.2.1.36, 1.2.1.48, 1.2.1.5 | - | -
Arabinose reductase | L-Arabinose + H+ + NADPH <-> L Arabinitol + NADP+ | cytosol | 1.1.1.2, 1.1.1.21 | KGOJKEHJ_02879 | -
Beta glucosidase  cellobiose | Cellobiose + H2O -> 2 D-Glucose | extracellular space | 3.2.1.21, 3.2.1.74 | KGOJKEHJ_01679 | -
FORAMD | Formamide + H2O -> Formate + Ammonium | cytosol | 3.5.1.49 | KGOJKEHJ_02271 | -
Inositol catabolic reactions  lumped | 2-Inosose + ATP -> ADP + Dihydroxyacetone phosphate + 2 H+ + Malonate semialdehyde | cytosol | - | KGOJKEHJ_01337 and KGOJKEHJ_04376 | -
Salicin 6 phosphate glucohydrolase | H2O + Salicin 6-phosphate -> 2 Hydroxymethyl phenol + D-Glucose 6-phosphate | cytosol | 3.2.1.86 | KGOJKEHJ_04321 | -

Genes: KGOJKEHJ_02879, KGOJKEHJ_01679, KGOJKEHJ_02271, KGOJKEHJ_01337, KGOJKEHJ_04376, KGOJKEHJ_04321